Energy Production and Conversion in an organism or community that the file does not name
Subsystem of SRR9220455.asm1 (Gibbons-Lab/2021_microbiome_course_data), a genome-scale metabolic model of an organism or community that the file does not name. It holds 11 reactions and 9 genes.
The model file names no subsystems; reactions are grouped by the subsystem or pathway that their identifiers have in BiGG, VMH, KEGG or MetaCyc, so a group may be only a fragment of its pathway.

1. Salicin 6-phosphate glucohydrolase (6PHBG2)
   H2O + Salicin 6-phosphate <=> 2-(Hydroxymethyl)phenol + Beta D glucose 6 phosphate  (cytosol)
   Genes: k141_65_254

2. Acylphosphatase (2) (ACYP_3)
   Acetyl phosphate + H2O => Acetate + H+ + Phosphate  (cytosol)
   Genes: k141_20_47

3. Acetyl-CoA synthetase (ACS_1)
   Acetate + ATP + CoA => Acetyl-CoA + AMP + Diphosphate  (cytosol)
   Genes: k141_33_64

4. Isocitrate:NADP+ oxidoreductase (decarboxylating) (ICITRED)
   Isocitrate + NADP+ <=> H+ + NADPH + Oxalosuccinate  (cytosol)
   Genes: k141_70_110

5. Oxalosuccinate carboxy-lyase (2-oxoglutarate-forming) (OSUCCL)
   H+ + Oxalosuccinate => 2-Oxoglutarate + CO2  (cytosol)
   Genes: k141_70_110

6. Lactate-quinone oxidoreductase (L_LACD3_1)
   L-Lactate + Menaquinone 7 => Menaquinol 7 + Pyruvate  (cytosol)
   Genes: k141_17_42

7. Pyruvate:menaquinone oxidoreductase (POX3)
   H2O + Menaquinone 7 + Pyruvate => Acetate + CO2 + Menaquinol 7  (cytosol)
   Genes: k141_31_12

8. Malate dehydrogenase (menaquinone 7 as acceptor) (MDH3_1)
   L-Malate + Menaquinone 7 => Menaquinol 7 + Oxaloacetate  (cytosol)
   Genes: k141_17_42

9. Phosphofructokinase (s7p) (PFK_4)
   ATP + Sedoheptulose 7-phosphate => ADP + Sedoheptulose 1,7-bisphosphate + H+  (cytosol)
   Genes: k141_36_47

10. Glyceraldehyde-3-phosphate dehydrogenase (GAPD_1)
   Glyceraldehyde 3-phosphate + NAD+ + Phosphate => 3-Phospho-D-glyceroyl phosphate + NADH + H+  (cytosol)
   Genes: k141_98_48

11. Glyceraldehyde-3-phosphate dehydrogenase (NADP) (GAPDy)
   3-Phospho-D-glyceroyl phosphate + NADPH + H+ => Glyceraldehyde 3-phosphate + NADP+ + Phosphate  (cytosol)
   Genes: k141_65_226